One subsystem of Mergem of CHO translated to metanetx (mergem v1.1.0) (natJimenez/eukaryo_methods), a genome-scale metabolic model of an organism or community that the file does not name: 4 reactions and 4 genes.

reaction | equation | compartment | EC | gene rule | PMID
betaine--homocysteine S-methyltransferase | L-homocysteine + glycine betaine => L-methionine + N,N-dimethylglycine | cytosol | - | gp_EGW__ZERO____FOUR____TWO____ONE____SEVEN______FOUR____SIX______ONE__ | -
DIMETHYLGLYCINE-DEHYDROGENASE-RXN | N,N-dimethylglycine + a tetrahydrofolate + an oxidized electron-transfer flavoprotein + H+ => sarcosine + a 5,10-methylenetetrahydrofolate + a reduced electron-transfer flavoprotein | cytosol | - | - | -
5,10-methylenetetrahydrofolate:glycine hydroxymethyltransferase | L-serine + a tetrahydrofolate <=> glycine + a 5,10-methylenetetrahydrofolate + H2O | cytosol | - | gp_EGW__ZERO____ONE____TWO____SEVEN____NINE______FOUR____SIX______ONE__ or gp_EGW__ZERO____TWO____TWO____SIX____SEVEN______FOUR____SIX______ONE__ | -
sarcosine dehydrogenase | sarcosine + a tetrahydrofolate + an oxidized electron-transfer flavoprotein + H+ => glycine + a 5,10-methylenetetrahydrofolate + a reduced electron-transfer flavoprotein | cytosol | - | gp_EGW__ZERO____SEVEN____EIGHT____THREE____FIVE______FOUR____SIX______ONE__ | -

Genes: gp_EGW__ZERO____SEVEN____EIGHT____THREE____FIVE______FOUR____SIX______ONE__, gp_EGW__ZERO____FOUR____TWO____ONE____SEVEN______FOUR____SIX______ONE__, gp_EGW__ZERO____ONE____TWO____SEVEN____NINE______FOUR____SIX______ONE__, gp_EGW__ZERO____TWO____TWO____SIX____SEVEN______FOUR____SIX______ONE__

Subsystem: glycine betaine degradation II (mammalian)